Acaryochloris marina MBIC11017 (bernardnguyen/RetSynth): Glycine, serine and threonine metabolism
Organism: Acaryochloris marina MBIC11017
21 reactions and 30 genes.
The model file names no subsystems; reactions are grouped by the subsystem or pathway that their identifiers have in BiGG, VMH, KEGG or MetaCyc, so a group may be only a fragment of its pathway.

reaction | equation | compartment | EC | gene rule | PMID
ATP:L-aspartate 4-phosphotransferase | ATP + L-Aspartate ⇌ ADP + 4-Phospho-L-aspartate | cytosol | 2.7.2.4 | 329726_._14_._peg_._673 | -
L-Aspartate-4-semialdehyde:NADP+ oxidoreductase (phosphorylating) | NADPH + H+ + 4-Phospho-L-aspartate → NADP + Phosphate + L-Aspartate4-semialdehyde | cytosol | 1.2.1.11 | 329726_._14_._peg_._3193 or 329726_._14_._peg_._3193 | -
L-Homoserine:NAD+ oxidoreductase | NAD + L-Homoserine ⇌ NADH + H+ + L-Aspartate4-semialdehyde | cytosol | 1.1.1.3 | 329726_._14_._peg_._1867 or 329726_._14_._peg_._1867 | -
L-Homoserine:NADP+ oxidoreductase | NADP + L-Homoserine ⇌ NADPH + H+ + L-Aspartate4-semialdehyde | cytosol | 1.1.1.3 | 329726_._14_._peg_._1867 or 329726_._14_._peg_._1867 | -
glycine:oxygen oxidoreductase (deaminating) | H2O + O2 + Glycine → NH3 + H2O2 + Glyoxalate | cytosol | 1.4.3.19, 1.4.3.2, 1.4.3.3 | 329726_._14_._peg_._3959 | -
ATP:L-homoserine O-phosphotransferase | ATP + L-Homoserine ⇌ ADP + H+ + O-Phospho-L-homoserine | cytosol | 2.7.1.39 | 329726_._14_._peg_._127 or 329726_._14_._peg_._4504 | -
O-phospho-L-homoserine phosphate-lyase (adding water;L-threonine-forming) | H2O + O-Phospho-L-homoserine → Phosphate + L-Threonine | cytosol | 4.2.3.1, 4.2.99.2 | 329726_._14_._peg_._1105 | -
L-threonine ammonia-lyase (2-oxobutanoate-forming) | L-Threonine → NH3 + 2-Oxobutyrate | cytosol | 4.3.1.19 | 329726_._14_._peg_._4124 | -
L-Arginine:glycine amidinotransferase | Glycine + L-Arginine ⇌ Ornithine + Glycocyamine | cytosol | 2.1.4.1 | 329726_._14_._peg_._1487 or 329726_._14_._peg_._2647 or 329726_._14_._peg_._5569 or 329726_._14_._peg_._5841 | -
rxn12191 | NADP + Choline ⇌ NADPH + H+ + Betaine aldehyde | cytosol | 1.1.1.-, 1.1.1.1 | 329726_._14_._peg_._1189 or 329726_._14_._peg_._367 or 329726_._14_._peg_._4464 or 329726_._14_._peg_._7029 | -
choline dehydrogenase | NAD + Choline ⇌ NADH + H+ + Betaine aldehyde | cytosol | 1.1.1.1 | 329726_._14_._peg_._1189 or 329726_._14_._peg_._367 or 329726_._14_._peg_._4464 or 329726_._14_._peg_._7029 | -
3-Phospho-D-glycerate:NAD+ 2-oxidoreductase | NAD + 3-Phosphoglycerate ⇌ NADH + H+ + 3-Phosphonooxypyruvate | cytosol | 1.1.1.95 | 329726_._14_._peg_._1136 | -
3-Phosphoserine:2-oxoglutarate aminotransferase | 2-Oxoglutarate + phosphoserine ⇌ L-Glutamate + 3-Phosphonooxypyruvate | cytosol | 2.6.1.52 | 329726_._14_._peg_._1958 | -
D-Glycerate:NAD+ 2-oxidoreductase | NAD + Glycerate → NADH + H+ + Hydroxypyruvate | cytosol | 1.1.1.26, 1.1.1.29, 1.1.1.81 | - | -
L-Serine:pyruvate aminotransferase | Pyruvate + L-Serine ⇌ L-Alanine + Hydroxypyruvate | cytosol | 2.6.1.51 | 329726_._14_._peg_._2065 and 329726_._14_._peg_._2065 | -
dihydrolipoylprotein:NAD+ oxidoreductase | NAD + Dihydrolipolprotein ⇌ NADH + H+ + Lipoylprotein | cytosol | 1.8.1.4 | 329726_._14_._peg_._4027 or (329726_._14_._peg_._1368 and 329726_._14_._peg_._5517) or 329726_._14_._peg_._1368 | -
glycine:lipoylprotein oxidoreductase (decarboxylating and acceptor-aminomethylating) | Glycine + H+ + Lipoylprotein → CO2 + S-Aminomethyldihydrolipoylprotein | cytosol | 1.4.4.2 | 329726_._14_._peg_._5517 | -
S-aminomethyldihydrolipoylprotein:(6S)-tetrahydrofolate aminomethyltransferase (ammonia-forming) | Tetrahydrofolate + S-Aminomethyldihydrolipoylprotein → NH3 + 5-10-Methylenetetrahydrofolate + Dihydrolipolprotein | cytosol | 2.1.2.10 | (329726_._14_._peg_._1368 and 329726_._14_._peg_._1369) or 329726_._14_._peg_._4023 | -
5,10-Methylenetetrahydrofolate:glycine hydroxymethyltransferase | H2O + Glycine + 5-10-Methylenetetrahydrofolate ⇌ L-Serine + Tetrahydrofolate | cytosol | 2.1.2.1 | 329726_._14_._peg_._1748 | -
L-serine hydro-lyase (adding hydrogen sulfide, L-cysteine-forming) | L-Serine + H+ + H2S ⇌ H2O + L-Cysteine | cytosol | 4.2.1.22 | 329726_._14_._peg_._4723 | -
L-serine hydro-lyase [adding 1-C-(indol-3-yl)glycerol 3-phosphate; L-tryptophan and glyceraldehyde-3-phosphate-forming] | L-Serine + Indoleglycerol phosphate → H2O + L-Tryptophan + Glyceraldehyde3-phosphate | cytosol | 4.2.1.20 | (329726_._14_._peg_._1199 and 329726_._14_._peg_._4453) or (329726_._14_._peg_._2834 or 329726_._14_._peg_._4451) | -

Genes: 329726_._14_._peg_._4027, 329726_._14_._peg_._1368, 329726_._14_._peg_._5517, 329726_._14_._peg_._673, 329726_._14_._peg_._1748, 329726_._14_._peg_._3959, 329726_._14_._peg_._1867, 329726_._14_._peg_._3193, 329726_._14_._peg_._4124, 329726_._14_._peg_._2065, 329726_._14_._peg_._127, 329726_._14_._peg_._4504, 329726_._14_._peg_._1487, 329726_._14_._peg_._2647, 329726_._14_._peg_._5569, 329726_._14_._peg_._5841, 329726_._14_._peg_._1189, 329726_._14_._peg_._367, 329726_._14_._peg_._4464, 329726_._14_._peg_._7029, 329726_._14_._peg_._1105, 329726_._14_._peg_._4723, 329726_._14_._peg_._1136, 329726_._14_._peg_._1369, 329726_._14_._peg_._4023, 329726_._14_._peg_._1199, 329726_._14_._peg_._4453, 329726_._14_._peg_._2834, 329726_._14_._peg_._4451, 329726_._14_._peg_._1958